One subsystem of AGORA 1.03 Vibrio parahaemolyticus RIMD 2210633, a genome-scale metabolic model of Vibrio parahaemolyticus RIMD 2210633: 35 reactions and 41 genes.

- H2O + Salicin 6-phosphate → 2-(Hydroxymethyl)phenol + D-Glucose 6-phosphate in the cytosol. 6-phospho-beta-glucosidase (EC 3.2.1.86), encoded by g.421.peg.4547 or g.421.peg.1507 or g.421.peg.2997.
- D-Glucose 6-phosphate ⇌ beta-D-glucose 6-phosphate in the cytosol. alpha-D-Glucose 6-phosphate ketol-isomerase (EC 5.1.3.15, 5.3.1.9), encoded by g.421.peg.1801.
- beta-D-glucose 6-phosphate ⇌ D-Fructose 6-phosphate in the cytosol. beta-D-Glucose 6-phosphate ketol-isomerase (EC 5.3.1.9), encoded by g.421.peg.1801.
- ATP + D-Fructose 6-phosphate → ADP + D-Fructose 1,6-bisphosphate + H+ in the cytosol. Phosphofructokinase (EC 2.7.1.11), encoded by 223926.1.peg.2855.
- D-Fructose 1,6-bisphosphate ⇌ Dihydroxyacetone phosphate + Glyceraldehyde 3-phosphate in the cytosol. Fructose-Bisphosphate Aldolase (EC 4.1.2.13), encoded by 223926.1.peg.2599.
- Dihydroxyacetone phosphate ⇌ Glyceraldehyde 3-phosphate in the cytosol. Triose-Phosphate Isomerase (EC 5.3.1.1), encoded by 223926.1.peg.239.
- Glyceraldehyde 3-phosphate + NAD+ + phosphate ⇌ 3-Phospho-D-glyceroyl phosphate + H+ + NADH in the cytosol. Glyceraldehyde-3-Phosphate Dehydrogenase (EC 1.2.1.12, 1.2.1.59), encoded by 223926.1.peg.2157 or 223926.1.peg.2970.
- 3-Phospho-D-glyceroyl phosphate + H2O → 3-Phospho-D-glycerate + H+ + phosphate in the cytosol. Acylphosphatase (EC 3.6.1.7), encoded by g.421.peg.716.
- 3-Phospho-D-glycerate + ATP ⇌ 3-Phospho-D-glyceroyl phosphate + ADP in the cytosol. Phosphoglycerate Kinase (EC 2.7.2.3), encoded by 223926.1.peg.2600.
- 3-Phospho-D-glyceroyl phosphate ⇌ 2,3-bisphosphonato-D-glycerate(5-) + H+ in the cytosol. Diphosphoglyceromutase (EC 5.4.2.4), encoded by g.421.peg.2632.
- Glyceraldehyde 3-phosphate + NADP+ + phosphate ⇌ 3-Phospho-D-glyceroyl phosphate + H+ + NADPH in the cytosol. D-Glyceraldehyde-3-phosphate:NADP+ oxidoreductase(phosphorylating), encoded by 223926.1.peg.4310.
- D-Glycerate 2-phosphate ⇌ 3-Phospho-D-glycerate in the cytosol. Phosphoglycerate Mutase (EC 5.4.2.1, 5.4.2.11, 5.4.2.12), encoded by 223926.1.peg.2829.
- D-Fructose 1,6-bisphosphate + H2O → D-Fructose 6-phosphate + phosphate in the cytosol. Fructose-Bisphosphatase (EC 3.1.3.11), encoded by 223926.1.peg.244 or 223926.1.peg.312.
- D-Glucose 6-phosphate ⇌ D-Fructose 6-phosphate in the cytosol. Glucose-6-Phosphate Isomerase (EC 5.3.1.9), encoded by 223926.1.peg.2731.
- D-Glucose 1-phosphate ⇌ D-Glucose 6-phosphate in the cytosol. Phosphoglucomutase (EC 5.4.2.2, 5.4.2.5, 5.4.2.8), encoded by g.421.peg.4612.
- H2O + Salicin 6-phosphate → 2-(Hydroxymethyl)phenol + beta-D-glucose 6-phosphate in the cytosol. Salicin 6 phosphate glucohydrolase, encoded by (g.421.peg.2997 or g.421.peg.4547 or g.421.peg.1507) or (g.421.peg.2997 or g.421.peg.4547 or g.421.peg.1507).
- Arbutin 6-phosphate + H2O → D-Glucose 6-phosphate + Hydroquinone in the cytosol. Arbutin 6-phosphate glucohydrolase (EC 3.2.1.86), encoded by g.421.peg.2997 or g.421.peg.4547 or g.421.peg.1507.
- Arbutin 6-phosphate + H2O → beta-D-glucose 6-phosphate + Hydroquinone in the cytosol. Arbutin 6-phosphate glucohydrolase, encoded by (g.421.peg.4547 or g.421.peg.1507 or g.421.peg.2997) or (g.421.peg.2997 or g.421.peg.4547 or g.421.peg.1507).
- ethanol + NAD+ ⇌ acetaldehyde + H+ + NADH in the cytosol. alcohol dehydrogenase (ethanol) (EC 1.1.1.1, 1.1.1.71), encoded by (g.421.peg.434 or g.421.peg.1524 or g.421.peg.2310) or (g.421.peg.2310 or g.421.peg.434 or g.421.peg.1524).
- acetaldehyde + H2O + NAD+ → acetate + 2 H+ + NADH in the cytosol. Aldehyde Dehydrogenase (Acetaldehyde, NAD) (EC 1.2.1.3, 1.2.1.5), encoded by g.421.peg.2419 or g.421.peg.962.
- acetate + ATP + CoA → Acetyl-CoA + AMP + Diphosphate in the cytosol. Acetyl Coenzyme A Synthetase (EC 6.2.1.1), encoded by g.421.peg.1207.
- S-Acetyldihydrolipoamide + CoA ⇌ Acetyl-CoA + dihydrolipoamide in the cytosol. pyruvate dehydrogenase (dihydrolipoamide) reversible (EC 2.3.1.12, 2.3.1.168), encoded by g.421.peg.1368.
- dihydrolipoamide + NAD+ → H+ + lipoamide + NADH in the cytosol. pyruvate dehydrogenase (dihydrolipoamide dehydrogenase), encoded by g.421.peg.1039 or g.421.peg.1039.
- H+ + lipoamide + pyruvate → S-Acetyldihydrolipoamide + CO2 in the cytosol. pyruvate dehydrogenase (lipoamide) (EC 1.2.4.1), no gene assigned.
- 6-Phospho-beta-D-glucosyl-(1,4)-D-glucose + H2O → D-Glucose 6-phosphate + D-glucose in the cytosol. 6-phospho-beta-glucosidase, encoded by (g.421.peg.2997 or g.421.peg.1507 or g.421.peg.4547) or (g.421.peg.2997 or g.421.peg.4547 or g.421.peg.1507).
- beta D-glucose ⇌ D-glucose in the cytosol. aldose 1-epimerase (glucose), reversible, encoded by g.421.peg.1285.
- ATP + D-glucose → ADP + D-Glucose 6-phosphate + H+ in the cytosol. Hexokinase (D-Glucose:ATP) (EC 2.7.1.1, 2.7.1.2), no gene assigned.
- D-Glycerate 2-phosphate ⇌ H2O + Phosphoenolpyruvate in the cytosol. Enolase (EC 4.2.1.11), encoded by 223926.1.peg.2561.
- ADP + H+ + Phosphoenolpyruvate → ATP + pyruvate in the cytosol. Pyruvate Kinase (EC 2.7.1.40), encoded by g.421.peg.1778 or g.421.peg.2373 or g.421.peg.3329.
- (S)-lactate + NAD+ ⇌ H+ + NADH + pyruvate in the cytosol. L-Lactate Dehydrogenase (EC 1.1.1.27), encoded by (g.421.peg.2407 or g.421.peg.3449) or (g.421.peg.3449 or g.421.peg.2407).
- ATP + H2O + pyruvate → AMP + 2 H+ + Phosphoenolpyruvate + phosphate in the cytosol. phosphoenolpyruvate synthase (EC 2.7.9.2), encoded by g.421.peg.2086.
- ATP + D-Fructose 1-phosphate → ADP + D-Fructose 1,6-bisphosphate + H+ in the cytosol. fructose-1-phosphate kinase (EC 2.7.1.56), encoded by 223926.1.peg.3892.
- ATP + D-Glucose 1-phosphate + H+ → ADP alpha-D-glucoside(2-) + Diphosphate in the cytosol. glucose-1-phosphate adenylyltransferase (EC 2.7.7.27), encoded by unknown gene and (g.421.peg.3531 or g.421.peg.4082).
- GTP + Oxaloacetate → CO2 + GDP + Phosphoenolpyruvate in the cytosol. Phosphoenolpyruvate Carboxykinase (GTP), encoded by g.421.peg.606.
- ATP + D-Tagatose 6-phosphate → ADP + H+ + D-Tagatose 1,6-biphosphate in the cytosol. Phosphofructokinase (EC 2.7.1.11, 2.7.1.144, 2.7.1.56), encoded by (g.421.peg.3782 and unknown gene) or g.421.peg.1388 or g.421.peg.1317.

Genes: g.421.peg.4547, g.421.peg.1507, g.421.peg.2997, g.421.peg.1207, g.421.peg.716, g.421.peg.434, g.421.peg.1524, g.421.peg.2310, g.421.peg.2419, g.421.peg.962, g.421.peg.2632, 223926.1.peg.2561, 223926.1.peg.2599, 223926.1.peg.244, 223926.1.peg.312, 223926.1.peg.3892, g.421.peg.1801, g.421.peg.1285, 223926.1.peg.2157, 223926.1.peg.2970, 223926.1.peg.4310, g.421.peg.3531, g.421.peg.4082, g.421.peg.2407, g.421.peg.3449, g.421.peg.1368, g.421.peg.1039, g.421.peg.606, 223926.1.peg.2855, g.421.peg.3782, g.421.peg.1388, g.421.peg.1317, 223926.1.peg.2731, 223926.1.peg.2600, 223926.1.peg.2829, g.421.peg.4612, g.421.peg.2086, g.421.peg.1778, g.421.peg.2373, g.421.peg.3329, 223926.1.peg.239

Subsystem: Glycolysis/gluconeogenesis